# Biosynthesis of nucleotide sugars - Agrobacterium pusense IRBG74
KEGG pathway rir01250
Organism: Agrobacterium pusense IRBG74 (Prokaryotes > Bacteria > Alphaproteobacteria > Agrobacterium)
Genes are placed on KEGG's reference pathway by orthology. The organism may not use every step.
Only part of this genome's gene assignments is listed here.
Class: Pathway map

UDP-MurNAc biosynthesis, Fru-6P => UDP-MurNAc (module M00995, complete in this genome)
1. D-Fructose 6-phosphate => D-Glucosamine 6-phosphate. L-Glutamine + D-Fructose 6-phosphate <=> L-Glutamate + D-Glucosamine 6-phosphate (R00768, EC 2.6.1.16). Catalysed by glutamine---fructose-6-phosphate transaminase (isomerizing): glmS (BN877_I1752), BN877_I2692.
2. D-Glucosamine 6-phosphate => alpha-D-Glucosamine 1-phosphate. alpha-D-Glucosamine 1-phosphate <=> D-Glucosamine 6-phosphate (R02060, EC 5.4.2.10). Catalysed by phosphoglucosamine mutase: glmM (BN877_II0656).
3. alpha-D-Glucosamine 1-phosphate => N-Acetyl-alpha-D-glucosamine 1-phosphate. Acetyl-CoA + alpha-D-Glucosamine 1-phosphate <=> CoA + N-Acetyl-alpha-D-glucosamine 1-phosphate (R05332, EC 2.3.1.157). Catalysed by bifunctional UDP-N-acetylglucosamine pyrophosphorylase / glucosamine-1-phosphate N-acetyltransferase: glmU (BN877_I1753).
4. N-Acetyl-alpha-D-glucosamine 1-phosphate => UDP-N-acetyl-alpha-D-glucosamine. UTP + N-Acetyl-alpha-D-glucosamine 1-phosphate <=> Diphosphate + UDP-N-acetyl-alpha-D-glucosamine (R00416, EC 2.7.7.23). Catalysed by bifunctional UDP-N-acetylglucosamine pyrophosphorylase / glucosamine-1-phosphate N-acetyltransferase: glmU.
5. UDP-N-acetyl-alpha-D-glucosamine => UDP-N-acetyl-3-(1-carboxyvinyl)-D-glucosamine. Phosphoenolpyruvate + UDP-N-acetyl-alpha-D-glucosamine <=> UDP-N-acetyl-3-(1-carboxyvinyl)-D-glucosamine + Orthophosphate (R00660, EC 2.5.1.7). Catalysed by UDP-N-acetylglucosamine 1-carboxyvinyltransferase: murA (BN877_I0516).
6. UDP-N-acetyl-3-(1-carboxyvinyl)-D-glucosamine => UDP-N-acetylmuramate. UDP-N-acetylmuramate + NAD+ <=> UDP-N-acetyl-3-(1-carboxyvinyl)-D-glucosamine + NADH + H+ (R03191, EC 1.3.1.98). Catalysed by UDP-N-acetylmuramate dehydrogenase: murB (BN877_I2167). Alternatively: UDP-N-acetylmuramate + NADP+ <=> UDP-N-acetyl-3-(1-carboxyvinyl)-D-glucosamine + NADPH + H+ (R03192, EC 1.3.1.98). Catalysed by UDP-N-acetylmuramate dehydrogenase: murB.

dTDP-L-Rha biosynthesis, Glc-1P => dTDP-L-Rha (module M00793, complete in this genome)
1. D-Glucose 1-phosphate => dTDP-glucose. dTTP + D-Glucose 1-phosphate <=> Diphosphate + dTDP-glucose (R02328, EC 2.7.7.24). Catalysed by glucose-1-phosphate thymidylyltransferase: rfbA (BN877_II1692).
2. dTDP-glucose => dTDP-4-oxo-6-deoxy-D-glucose. dTDP-glucose <=> dTDP-4-oxo-6-deoxy-D-glucose + H2O (R06513, EC 4.2.1.46). Catalysed by dTDP-glucose 4,6-dehydratase: rfbB (BN877_II1694).
3. dTDP-4-oxo-6-deoxy-D-glucose <=> dTDP-4-dehydro-beta-L-rhamnose (R06514, EC 5.1.3.13). Catalysed by dTDP-4-dehydrorhamnose 3,5-epimerase: rfbC (BN877_II1695).
4. dTDP-4-dehydro-beta-L-rhamnose => dTDP-L-rhamnose. dTDP-L-rhamnose + NADP+ <=> dTDP-4-dehydro-beta-L-rhamnose + NADPH + H+ (R02777, EC 1.1.1.133). Catalysed by dTDP-4-dehydrorhamnose reductase: rfbD (BN877_II1693).

UDP-Glc biosynthesis, Glc => UDP-Glc (module M00549, complete in this genome)
1. alpha-D-Glucose => alpha-D-Glucose 6-phosphate. ATP + alpha-D-Glucose <=> ADP + alpha-D-Glucose 6-phosphate (R01786, EC 2.7.1.2). Catalysed by glucokinase: glk (BN877_I0181).
2. alpha-D-Glucose 6-phosphate => D-Glucose 1-phosphate. D-Glucose 1-phosphate <=> alpha-D-Glucose 6-phosphate (R00959, EC 5.4.2.2). Catalysed by phosphoglucomutase: pgm (BN877_II1204).
3. D-Glucose 1-phosphate => UDP-glucose. UTP + D-Glucose 1-phosphate <=> Diphosphate + UDP-glucose (R00289, EC 2.7.7.9). Catalysed by UTP--glucose-1-phosphate uridylyltransferase: galU (BN877_II0730), exoN (BN877_II1178).

UDP-Xyl/L-Ara biosynthesis, UDP-Glc => UDP-Xyl => UDP-L-Ala (module M00997, complete in this genome)
1. UDP-glucose => UDP-glucuronate. UDP-glucose + H2O + 2 NAD+ <=> UDP-glucuronate + 2 NADH + 2 H+ (R00286, EC 1.1.1.22). Catalysed by UDPglucose 6-dehydrogenase: rkpK (BN877_II1280).
2. UDP-glucuronate => UDP-D-xylose. UDP-glucuronate <=> UDP-D-xylose + CO2 (R01384, EC 4.1.1.35). Catalysed by UDP-glucuronate decarboxylase: BN877_II1530, BN877_II1870.
3. UDP-D-xylose <=> UDP-L-arabinose. UDP-L-arabinose <=> UDP-D-xylose (R01473, EC 5.1.3.5). Catalysed by UDP-arabinose 4-epimerase: galE2 (BN877_II1531).

GDP-Man biosynthesis, Fru-6P => GDP-Man (module M01000, complete in this genome)
1. D-Fructose 6-phosphate <=> D-Mannose 6-phosphate. D-Mannose 6-phosphate <=> D-Fructose 6-phosphate (R00772, EC 5.3.1.8). Catalysed by mannose-1-phosphate guanylyltransferase / mannose-6-phosphate isomerase: manC (BN877_II1481); mannose-6-phosphate isomerase: pmi (BN877_II1535).
2. D-Mannose 6-phosphate <=> D-Mannose 1-phosphate (R01818, EC 5.4.2.8). Catalysed by phosphomannomutase: manB (BN877_I2454).
3. D-Mannose 1-phosphate => GDP-mannose. GTP + D-Mannose 1-phosphate <=> Diphosphate + GDP-mannose (R00885, EC 2.7.7.13). Catalysed by mannose-1-phosphate guanylyltransferase / mannose-6-phosphate isomerase: manC.

GDP-L-Fuc biosynthesis, GDP-Man => GDP-L-Fuc (module M01016, complete in this genome)
1. GDP-mannose => GDP-4-dehydro-6-deoxy-D-mannose. GDP-mannose <=> GDP-4-dehydro-6-deoxy-D-mannose + H2O (R00888, EC 4.2.1.47). Catalysed by GDPmannose 4,6-dehydratase: noeL (BN877_p0266).
2. GDP-4-dehydro-6-deoxy-D-mannose => GDP-L-fucose. GDP-L-fucose + NADP+ <=> GDP-4-dehydro-6-deoxy-D-mannose + NADPH + H+ (R05692, EC 1.1.1.271). Catalysed by GDP-L-fucose synthase: nolK (BN877_p0268).

CMP-KDO biosynthesis, ribulose-5P => CMP-KDO (module M00063, partly present)
1. D-Ribulose 5-phosphate => D-Arabinose 5-phosphate. D-Arabinose 5-phosphate <=> D-Ribulose 5-phosphate (R01530, EC 5.3.1.13). Catalysed by arabinose-5-phosphate isomerase: kpsF (BN877_II0727).
2. D-Arabinose 5-phosphate => 3-Deoxy-D-manno-octulosonate 8-phosphate. 3-Deoxy-D-manno-octulosonate 8-phosphate + Orthophosphate <=> Phosphoenolpyruvate + D-Arabinose 5-phosphate + H2O (R03254, EC 2.5.1.55). Catalysed by 2-dehydro-3-deoxyphosphooctonate aldolase (KDO 8-P synthase): kdsA (BN877_I1384).
3. 3-Deoxy-D-manno-octulosonate 8-phosphate => 3-Deoxy-D-manno-octulosonate. Reaction R03350.
4. 3-Deoxy-D-manno-octulosonate => CMP-3-deoxy-D-manno-octulosonate. CTP + 3-Deoxy-D-manno-octulosonate <=> Diphosphate + CMP-3-deoxy-D-manno-octulosonate (R03351, EC 2.7.7.38). Catalysed by 3-deoxy-manno-octulosonate cytidylyltransferase (CMP-KDO synthetase): kdsB (BN877_I0096).

UDP-MurNAc biosynthesis, anhMurNAc => UDP-MurNAc (module M00996, partly present)
1. 1,6-Anhydro-N-acetyl-beta-muramate => N-Acetylmuramic acid 6-phosphate. ATP + 1,6-Anhydro-N-acetyl-beta-muramate + H2O <=> ADP + N-Acetylmuramic acid 6-phosphate (R12755, EC 2.7.1.170). Catalysed by anhydro-N-acetylmuramic acid kinase: BN877_I1935.
2. N-Acetylmuramic acid 6-phosphate => N-Acetylmuramate. Reaction R11785.
3. N-Acetylmuramate => N-Acetylmuramic acid alpha-1-phosphate. N-Acetylmuramate + ATP <=> N-Acetylmuramic acid alpha-1-phosphate + ADP (R11024, EC 2.7.1.221). Catalysed by N-acetylmuramate 1-kinase: Conserved (BN877_I0027).
4. N-Acetylmuramic acid alpha-1-phosphate => UDP-N-acetylmuramate. N-Acetylmuramic acid alpha-1-phosphate + UTP <=> UDP-N-acetylmuramate + Diphosphate (R11025, EC 2.7.7.99). Catalysed by N-acetyl-alpha-D-muramate 1-phosphate uridylyltransferase: BN877_I0026.

Further reactions
  CDP-3,6-dideoxy-D-glucose <=> CDP-3,6-dideoxy-D-mannose (R04266, EC 5.1.3.10). Catalysed by CDP-paratose 2-epimerase: BN877_II1875.
  UDP-N-acetyl-alpha-D-glucosamine => UDP-N-acetyl-2-amino-2-deoxy-D-glucuronate. UDP-N-acetyl-alpha-D-glucosamine + 2 NAD+ + H2O <=> UDP-N-acetyl-2-amino-2-deoxy-D-glucuronate + 2 NADH + 2 H+ (R00421, EC 1.1.1.136). Catalysed by UDP-N-acetyl-D-glucosamine dehydrogenase: wbpA (BN877_I2667).
  N-Acetyl-D-glucosamine => N-Acetyl-D-glucosamine 6-phosphate. ATP + N-Acetyl-D-glucosamine <=> ADP + N-Acetyl-D-glucosamine 6-phosphate (R01201, EC 2.7.1.59). Catalysed by N-acetylglucosamine kinase: BN877_I2694.
  UDP-glucuronate <=> UDP-D-galacturonate (R01385, EC 5.1.3.6). Catalysed by UDP-glucuronate 4-epimerase: lspL (BN877_II1279).
  UDP-glucose <=> UDP-alpha-D-galactose (R00291, EC 5.1.3.2). Catalysed by UDP-glucose 4-epimerase: galE1 (BN877_I0507), BN877_I1592, exoB (BN877_II1296), BN877_II1376.
  D-Glucose 1-phosphate => ADP-glucose. ATP + D-Glucose 1-phosphate <=> Diphosphate + ADP-glucose (R00948, EC 2.7.7.27). Catalysed by glucose-1-phosphate adenylyltransferase: glgC (BN877_II1206).
  dTDP-6-deoxy-beta-L-talose <=> dTDP-L-rhamnose (R10279, EC 5.1.3.25). Catalysed by dTDP-L-rhamnose 4-epimerase: BN877_II1876.
  alpha-D-Glucose 6-phosphate <=> D-Fructose 6-phosphate (R13199, EC 5.3.1.9). Catalysed by glucose-6-phosphate isomerase: pgi (BN877_I0409).
  N-Acetyl-D-glucosamine => N-Acetyl-alpha-D-glucosamine 1-phosphate. N-Acetyl-D-glucosamine + ATP <=> N-Acetyl-alpha-D-glucosamine 1-phosphate + ADP (R08968, EC 2.7.1.162, 2.7.1.-). Catalysed by N-acetylmuramate 1-kinase: Conserved.
  D-Fructose => D-Fructose 6-phosphate. ATP + D-Fructose <=> ADP + D-Fructose 6-phosphate (R00760, EC 2.7.1.4). Catalysed by fructokinase: scrk (BN877_I0405).

Modules complete in this genome
  UDP-Glc biosynthesis, Glc => UDP-Glc (M00549)
  dTDP-L-Rha biosynthesis, Glc-1P => dTDP-L-Rha (M00793)
  UDP-GlcNAc biosynthesis, prokaryotes, Fru-6P => UDP-GlcNAc (M00909)
  UDP-MurNAc biosynthesis, Fru-6P => UDP-MurNAc (M00995)
  GDP-L-Fuc biosynthesis, GDP-Man => GDP-L-Fuc (M01016)
  UDP-Xyl/L-Ara biosynthesis, UDP-Glc => UDP-Xyl => UDP-L-Ala (M00997)
  UDP-GlcA/GalA biosynthesis, UDP-Glc => UDP-GlcA => UDP-GalA (M00999)
  GDP-Man biosynthesis, Fru-6P => GDP-Man (M01000)
